One subsystem of SRR9220534.asm1 (Gibbons-Lab/2021_microbiome_course_data), a genome-scale metabolic model of an organism or community that the file does not name: 7 reactions and 10 genes.
The model file names no subsystems; reactions are grouped by the subsystem or pathway that their identifiers have in BiGG, VMH, KEGG or MetaCyc, so a group may be only a fragment of its pathway.

- Crotonoyl-CoA + H+ + NADH => Butanoyl-CoA + NAD+ in the cytosol. Acyl-CoA dehydrogenase (butanoyl-CoA) (EC 1.3.1.44, 1.3.1.9, 1.3.99.2), encoded by k141_75_158.
- H+ + Trans-Hex-2-enoyl-CoA + NADH <=> Hexanoyl-CoA (n-C6:0CoA) + NAD+ in the cytosol. Acyl-CoA dehydrogenase (hexanoyl-CoA) (EC 1.3.1.44), encoded by k141_51_32 or k141_75_158.
- NAD+ + Octanoyl-CoA (n-C8:0CoA) <=> H+ + NADH + Trans-Oct-2-enoyl-CoA in the cytosol. Acyl-CoA dehydrogenase (octanoyl-CoA) (EC 1.3.99.3), encoded by k141_51_32 or k141_75_158.
- ATP + CoA + Tetradecanoate (n-C14:0) => AMP + Diphosphate + Tetradecanoyl-CoA (n-C14:0CoA) in the cytosol. Fatty acid  CoA ligase  tetradecanoate, encoded by k141_37_167 or k141_37_268 or k141_41_43 or k141_41_56 or k141_64_109.
- NAD+ + Tetradecanoyl-CoA (n-C14:0CoA) <=> H+ + NADH + Trans-Tetradec-2-enoyl-CoA in the cytosol. Acyl-CoA dehydrogenase (tetradecanoyl-CoA) (EC 1.3.99.3), encoded by k141_51_32 or k141_75_158.
- (S)-3-Hydroxybutanoyl-CoA <=> (R)-3-Hydroxybutyryl-CoA in the cytosol. 3 hydroxyacyl CoA dehydratase  3 hydroxybutanoyl CoA, encoded by k141_52_5 or k141_64_90.
- (R)-3-Hydroxybutyryl-CoA + H2O => (R)-3-Hydroxybutanoate + CoA + H+ in the cytosol. R hydroxy acyl CoA thioesterase  C40, encoded by k141_105_42.

Genes: k141_75_158, k141_51_32, k141_37_167, k141_37_268, k141_41_43, k141_41_56, k141_64_109, k141_52_5, k141_64_90, k141_105_42

Subsystem: Fatty Acid Degradation